One subsystem of AGORA2 Escherichia coli O104 H4 str Ec11 4988, a genome-scale metabolic model of Escherichia coli O104 H4 str Ec11 4988, version 2.01: 6 reactions and 8 genes.

1. Carnityl-CoA dehydratse, EC 4.2.1.149
   L-Carnitinyl-CoA ⇌ crotonobetainyl-CoA + H2O  (cytosol)
   Genes: BAE65_RS25115 or WP_000004397.1

2. 2,3-dihydroxybenzoate adenylate synthase, EC 2.7.7.58
   2,3-Dihydroxybenzoate + ATP + H+ → (2,3-Dihydroxybenzoyl)adenylate + Diphosphate  (cytosol)
   Genes: BAE65_RS01780

3. Protein arginine iminohydrolase
   L-Arginyl-Protein + H2O + H+ ⇌ Ammonium + Protein L-citrulline  (cytosol)
   Genes: BAE65_RS01430

4. NADPH protein-disulfide oxidoreductase
   NADP+ + Protein dithiol ⇌ H+ + NADPH + Protein disulfide  (cytosol)
   Genes: BAE65_RS23420

5. triphosphoribosyl-dephospho-CoA synthase
   ATP + Dephospho-CoA + H+ ⇌ Adenine + 2-(5-triphosphoribosyl)-3-dephospho-CoA  (cytosol)
   Genes: BAE65_RS13795 or WP_001386982.1

6. Peptide-methionine thioredoxin-disulfide S-oxidoreductase
   H2O + Peptide-L-methionine + Oxidized thioredoxin ⇌ Peptide-L-methionine (R)-S-oxide + Reduced thioredoxin  (cytosol)
   Genes: BAE65_RS09580

Subsystem: Others